A KEGG organism pathway
Organism: Vibrio tubiashii (Prokaryotes > Bacteria > other Gammaproteobacteria > Vibrio)
Projected from a reference pathway through KEGG orthologs, so not all of it need apply to this organism.
Only part of this genome's gene assignments is listed here.

## Reaction sequence 1
Step 1: beta-D-Glucose 6-phosphate => D-Glucono-1,5-lactone 6-phosphate. beta-D-Glucose 6-phosphate + NADP+ <=> D-Glucono-1,5-lactone 6-phosphate + NADPH + H+ (R02736, EC 1.1.1.363, 1.1.1.49). Catalysed by glucose-6-phosphate 1-dehydrogenase: IX91_19715. Alternatively: beta-D-Glucose 6-phosphate + NAD+ <=> D-Glucono-1,5-lactone 6-phosphate + NADH + H+ (R10907, EC 1.1.1.363). Catalysed by glucose-6-phosphate 1-dehydrogenase: IX91_19715.
Step 2: D-Glucono-1,5-lactone 6-phosphate => 6-Phospho-D-gluconate. D-Glucono-1,5-lactone 6-phosphate + H2O <=> 6-Phospho-D-gluconate (R02035, EC 3.1.1.31). Catalysed by 6-phosphogluconolactonase: IX91_19720; 6-phosphogluconolactonase: IX91_15915.
Step 3: 6-Phospho-D-gluconate => D-Ribulose 5-phosphate. 6-Phospho-D-gluconate + NADP+ <=> D-Ribulose 5-phosphate + CO2 + NADPH + H+ (R01528, EC 1.1.1.44). Catalysed by 6-phosphogluconate dehydrogenase: IX91_17410, IX91_19725. Alternatively: 6-Phospho-D-gluconate + NAD+ <=> D-Ribulose 5-phosphate + CO2 + NADH + H+ (R10221, EC 1.1.1.343). Catalysed by 6-phosphogluconate dehydrogenase: IX91_17410, IX91_19725.
Step 4: D-Ribulose 5-phosphate <=> D-Xylulose 5-phosphate (R01529, EC 5.1.3.1). Catalysed by ribulose-phosphate 3-epimerase: IX91_14140, IX91_23055.
Step 5: From the product of step 3: D-Ribulose 5-phosphate <=> D-Ribose 5-phosphate. D-Ribose 5-phosphate <=> D-Ribulose 5-phosphate (R01056, EC 5.3.1.6). Catalysed by ribose 5-phosphate isomerase A: IX91_12920, IX91_23030.
Step 6: D-Ribose 5-phosphate + D-Xylulose 5-phosphate <=> Sedoheptulose 7-phosphate + D-Glyceraldehyde 3-phosphate. Sedoheptulose 7-phosphate + D-Glyceraldehyde 3-phosphate <=> D-Ribose 5-phosphate + D-Xylulose 5-phosphate (R01641, EC 2.2.1.1). Catalysed by transketolase: IX91_01845, IX91_19020, IX91_23035.
Step 7: Sedoheptulose 7-phosphate + D-Glyceraldehyde 3-phosphate <=> D-Erythrose 4-phosphate + D-Fructose 6-phosphate (R08575, EC 2.2.1.2). Catalysed by transaldolase: IX91_19025, IX91_23040.
Step 8: D-Erythrose 4-phosphate + D-Xylulose 5-phosphate <=> D-Fructose 6-phosphate + D-Glyceraldehyde 3-phosphate. D-Fructose 6-phosphate + D-Glyceraldehyde 3-phosphate <=> D-Erythrose 4-phosphate + D-Xylulose 5-phosphate (R01067, EC 2.2.1.1). Catalysed by transketolase: IX91_01845, IX91_19020, IX91_23035.
Step 9: D-Fructose 6-phosphate <=> alpha-D-Glucose 6-phosphate. alpha-D-Glucose 6-phosphate <=> D-Fructose 6-phosphate (R13199, EC 5.3.1.9). Catalysed by glucose-6-phosphate isomerase: pgi (IX91_13645).
Step 10: alpha-D-Glucose 6-phosphate <=> beta-D-Glucose 6-phosphate (R02739, EC 5.3.1.9). Catalysed by glucose-6-phosphate isomerase: pgi.

## Reaction sequence 2
Step 1: Glycerone phosphate <=> D-Glyceraldehyde 3-phosphate. D-Glyceraldehyde 3-phosphate <=> Glycerone phosphate (R01015, EC 5.3.1.1). Catalysed by triosephosphate isomerase (TIM): IX91_14050.
Step 2: D-Glyceraldehyde 3-phosphate <=> 3-Phospho-D-glyceroyl phosphate. D-Glyceraldehyde 3-phosphate + Orthophosphate + NAD+ <=> 3-Phospho-D-glyceroyl phosphate + NADH + H+ (R01061, EC 1.2.1.12). Catalysed by glyceraldehyde 3-phosphate dehydrogenase (phosphorylating): IX91_05180, IX91_21670.
Step 3: 3-Phospho-D-glyceroyl phosphate <=> 3-Phospho-D-glycerate. ATP + 3-Phospho-D-glycerate <=> ADP + 3-Phospho-D-glyceroyl phosphate (R01512, EC 2.7.2.3). Catalysed by phosphoglycerate kinase: IX91_01860.
Step 4: 3-Phospho-D-glycerate <=> 2-Phospho-D-glycerate. 2-Phospho-D-glycerate <=> 3-Phospho-D-glycerate (R01518, EC 5.4.2.12). Catalysed by 2,3-bisphosphoglycerate-independent phosphoglycerate mutase: IX91_13935.
Step 5: 2-Phospho-D-glycerate <=> Phosphoenolpyruvate. 2-Phospho-D-glycerate <=> Phosphoenolpyruvate + H2O (R00658, EC 4.2.1.11). Catalysed by enolase 1/2/3: eno (IX91_12775).
Step 6: Phosphoenolpyruvate => Pyruvate. ATP + Pyruvate <=> ADP + Phosphoenolpyruvate (R00200, EC 2.7.1.40). Catalysed by pyruvate kinase: IX91_01905, IX91_03755, IX91_10135.

## Reaction sequence 3
Step 1: Oxaloacetate + Propanoyl-CoA <=> 2-Methylcitrate. 2-Methylcitrate + CoA <=> Propanoyl-CoA + Oxaloacetate + H2O (R00931, EC 2.3.3.5). Catalysed by 2-methylcitrate synthase: IX91_07220.
Step 2: 2-Methylcitrate => 2-Methyl-trans-aconitate. 2-Methylcitrate <=> 2-Methyl-trans-aconitate + H2O (R11263, EC 4.2.1.117). Catalysed by 2-methylcitrate dehydratase (2-methyl-trans-aconitate forming): IX91_07225.
Step 3: 2-Methyl-trans-aconitate <=> (Z)-But-2-ene-1,2,3-tricarboxylate (R11264, EC 5.3.3.-). Catalysed by 2-methylaconitate isomerase: IX91_07230.
Step 4: (Z)-But-2-ene-1,2,3-tricarboxylate <=> (2S,3R)-3-Hydroxybutane-1,2,3-tricarboxylate. (2S,3R)-3-Hydroxybutane-1,2,3-tricarboxylate <=> (Z)-But-2-ene-1,2,3-tricarboxylate + H2O (R04425, EC 4.2.1.99). Catalysed by aconitate hydratase 2 / 2-methylisocitrate dehydratase: IX91_02400; aconitate hydratase A / 2-methylisocitrate dehydratase: IX91_24075.
Step 5: (2S,3R)-3-Hydroxybutane-1,2,3-tricarboxylate <=> Succinate. (2S,3R)-3-Hydroxybutane-1,2,3-tricarboxylate <=> Pyruvate + Succinate (R00409, EC 4.1.3.30). Catalysed by isocitrate/methylisocitrate lyase: IX91_03275; methylisocitrate lyase: prpB (IX91_07215).
Step 6: Succinate <=> Fumarate. Quinone + Succinate <=> Hydroquinone + Fumarate (R02164, EC 1.3.5.1). Catalysed by succinate dehydrogenase flavoprotein subunit: sdhA (IX91_04125); succinate dehydrogenase iron-sulfur subunit: sdhB (IX91_04130); succinate dehydrogenase membrane anchor subunit: sdhD (IX91_04120); succinate dehydrogenase flavoprotein subunit: IX91_14315; succinate dehydrogenase iron-sulfur subunit: IX91_14320.
Step 7: Fumarate <=> (S)-Malate. (S)-Malate <=> Fumarate + H2O (R01082, EC 4.2.1.2). Catalysed by fumarate hydratase, class I: IX91_08840; fumarate hydratase, class II: aspA (IX91_18510).
Step 8: (S)-Malate <=> Oxaloacetate. (S)-Malate + NAD+ <=> Oxaloacetate + NADH + H+ (R00342, EC 1.1.1.37). Catalysed by malate dehydrogenase: IX91_13315.

## Reaction sequence 4
Step 1: Acetyl-CoA + Oxaloacetate <=> Citrate. Citrate + CoA <=> Acetyl-CoA + H2O + Oxaloacetate (R00351, EC 2.3.3.1, 2.3.3.5). Catalysed by citrate synthase: gltA (IX91_04110), IX91_24070; 2-methylcitrate synthase: IX91_07220.
Step 2: Citrate => cis-Aconitate. Citrate <=> cis-Aconitate + H2O (R01325, EC 4.2.1.3). Catalysed by aconitate hydratase 2 / 2-methylisocitrate dehydratase: IX91_02400; aconitate hydratase A / 2-methylisocitrate dehydratase: IX91_24075.
Step 3: cis-Aconitate => Isocitrate. Isocitrate <=> cis-Aconitate + H2O (R01900, EC 4.2.1.3). Catalysed by aconitate hydratase 2 / 2-methylisocitrate dehydratase: IX91_02400; aconitate hydratase A / 2-methylisocitrate dehydratase: IX91_24075.
Step 4: Isocitrate => Glyoxylate. Isocitrate <=> Succinate + Glyoxylate (R00479, EC 4.1.3.1). Catalysed by isocitrate/methylisocitrate lyase: IX91_03275.
Step 5: Acetyl-CoA + Glyoxylate <=> (S)-Malate. (S)-Malate + CoA <=> Acetyl-CoA + H2O + Glyoxylate (R00472, EC 2.3.3.9). Catalysed by malate synthase: IX91_03270, IX91_23460.
Step 6: (S)-Malate <=> Oxaloacetate. Reaction R00342 (IX91_13315), as in step 8 of reaction sequence 3.

## Reaction sequence 5
Step 1: Glycine + Lipoylprotein <=> [Protein]-S8-aminomethyldihydrolipoyllysine + CO2 (R03425, EC 1.4.4.2). Catalysed by glycine cleavage system P protein (glycine dehydrogenase): IX91_17660.
Step 2: [Protein]-S8-aminomethyldihydrolipoyllysine + Tetrahydrofolate <=> Dihydrolipoylprotein + 5,10-Methylenetetrahydrofolate + Ammonia (R04125, EC 2.1.2.10). Catalysed by glycine cleavage system T protein (aminomethyltransferase): gcvT (IX91_17685).
Step 3: Dihydrolipoylprotein => Lipoylprotein. Dihydrolipoylprotein + NAD+ <=> Lipoylprotein + NADH + H+ (R03815, EC 1.8.1.4). Catalysed by dihydrolipoyl dehydrogenase: IX91_02315.
Step 4: From the substrate of step 2: Glycine + Tetrahydrofolate => Ammonia + 5,10-Methylenetetrahydrofolate. Glycine + Tetrahydrofolate + NAD+ <=> 5,10-Methylenetetrahydrofolate + Ammonia + CO2 + NADH + H+ (R01221, EC 1.4.1.27). Catalysed by glycine cleavage system P protein (glycine dehydrogenase): IX91_17660; dihydrolipoyl dehydrogenase: IX91_02315; glycine cleavage system T protein (aminomethyltransferase): gcvT.

## Reaction sequence 6
Step 1: 3-Phospho-D-glycerate => 3-Phosphonooxypyruvate. 3-Phospho-D-glycerate + NAD+ <=> 3-Phosphonooxypyruvate + NADH + H+ (R01513, EC 1.1.1.95). Catalysed by D-3-phosphoglycerate dehydrogenase / 2-oxoglutarate reductase: IX91_07745, IX91_12925, IX91_24050.
Step 2: 3-Phosphonooxypyruvate => O-Phospho-L-serine. O-Phospho-L-serine + 2-Oxoglutarate <=> 3-Phosphonooxypyruvate + L-Glutamate (R04173, EC 2.6.1.52). Catalysed by phosphoserine aminotransferase: IX91_09460.
Step 3: O-Phospho-L-serine => L-Serine. O-Phospho-L-serine + H2O <=> L-Serine + Orthophosphate (R00582, EC 3.1.3.3). Catalysed by phosphoserine phosphatase: IX91_12190.

## Reaction sequence 7
Step 1: Oxaloacetate + Acetyl-CoA <=> Citrate. Reaction R00351 (gltA, IX91_24070, IX91_07220), as in step 1 of reaction sequence 4.
Step 2: Citrate => Isocitrate. Reaction R01325 (IX91_02400, IX91_24075), as in step 2 of reaction sequence 4. Then: Reaction R01900 (IX91_02400, IX91_24075), as in step 3 of reaction sequence 4. Alternatively: Citrate <=> Isocitrate (R01324, EC 4.2.1.3). Catalysed by aconitate hydratase 2 / 2-methylisocitrate dehydratase: IX91_02400; aconitate hydratase A / 2-methylisocitrate dehydratase: IX91_24075.
Step 3: Isocitrate => 2-Oxoglutarate. Isocitrate + NADP+ <=> Oxalosuccinate + NADPH + H+ (R01899, EC 1.1.1.42). Catalysed by isocitrate dehydrogenase: IX91_05395. Then: Oxalosuccinate <=> 2-Oxoglutarate + CO2 (R00268, EC 1.1.1.42). Catalysed by isocitrate dehydrogenase: IX91_05395. Alternatively: Isocitrate + NADP+ <=> 2-Oxoglutarate + CO2 + NADPH + H+ (R00267, EC 1.1.1.42). Catalysed by isocitrate dehydrogenase: IX91_05395.

## Reaction sequence 8
Step 1: L-Serine => O-Acetyl-L-serine. L-Serine + Acetyl-CoA <=> O-Acetyl-L-serine + CoA (R00586, EC 2.3.1.30). Catalysed by serine O-acetyltransferase: cysE (IX91_14255).
Step 2: O-Acetyl-L-serine + Hydrogen sulfide => L-Cysteine. O-Acetyl-L-serine + Hydrogen sulfide <=> L-Cysteine + Acetate (R00897, EC 2.5.1.47). Catalysed by cysteine synthase: IX91_09945, IX91_11550.

## Reaction sequence 9
Step 1: Acetyl-CoA <=> Acetyl phosphate. Acetyl-CoA + Orthophosphate <=> CoA + Acetyl phosphate (R00230, EC 2.3.1.8). Catalysed by phosphate acetyltransferase: IX91_09780.
Step 2: Acetyl phosphate <=> Acetate. ATP + Acetate <=> ADP + Acetyl phosphate (R00315, EC 2.7.2.1). Catalysed by acetate kinase: IX91_09775, IX91_20460.

## Reaction sequence 10 (genes listed for only part of it)
Step 1: CO2 + D-Ribulose 1,5-bisphosphate => 3-Phospho-D-glycerate. Reaction R00024.
Step 2: 3-Phospho-D-glycerate <=> 3-Phospho-D-glyceroyl phosphate. Reaction R01512 (IX91_01860), as in step 3 of reaction sequence 2.
Step 3: 3-Phospho-D-glyceroyl phosphate <=> D-Glyceraldehyde 3-phosphate. Reaction R01061 (IX91_05180, IX91_21670), as in step 2 of reaction sequence 2.
Step 4: D-Glyceraldehyde 3-phosphate <=> Glycerone phosphate. Reaction R01015 (IX91_14050), as in step 1 of reaction sequence 2.
Step 5: D-Glyceraldehyde 3-phosphate + Glycerone phosphate <=> D-Fructose 1,6-bisphosphate. D-Fructose 1,6-bisphosphate <=> Glycerone phosphate + D-Glyceraldehyde 3-phosphate (R01068, EC 4.1.2.13). Catalysed by fructose-bisphosphate aldolase, class II: IX91_01865.
Step 6: D-Fructose 1,6-bisphosphate => D-Fructose 6-phosphate. D-Fructose 1,6-bisphosphate + H2O <=> D-Fructose 6-phosphate + Orthophosphate (R00762, EC 3.1.3.11). Catalysed by fructose-1,6-bisphosphatase II: IX91_14405; fructose-1,6-bisphosphatase I: IX91_13560.
Step 7: D-Fructose 6-phosphate + D-Glyceraldehyde 3-phosphate <=> D-Erythrose 4-phosphate + D-Xylulose 5-phosphate. Reaction R01067 (IX91_01845, IX91_19020, IX91_23035), as in step 8 of reaction sequence 1.
Step 8: D-Erythrose 4-phosphate + Glycerone phosphate => Sedoheptulose 1,7-bisphosphate. Sedoheptulose 1,7-bisphosphate <=> Glycerone phosphate + D-Erythrose 4-phosphate (R01829, EC 4.1.2.13). Catalysed by fructose-bisphosphate aldolase, class II: IX91_01865.
Step 9: From the product of step 7: D-Erythrose 4-phosphate + D-Fructose 6-phosphate <=> Sedoheptulose 7-phosphate + D-Glyceraldehyde 3-phosphate. Reaction R08575 (IX91_19025, IX91_23040), as in step 7 of reaction sequence 1.
Step 10: From the product of step 8: Sedoheptulose 1,7-bisphosphate => Sedoheptulose 7-phosphate. Reaction R01845.
Step 11: Sedoheptulose 7-phosphate + D-Glyceraldehyde 3-phosphate <=> D-Ribose 5-phosphate + D-Xylulose 5-phosphate. Reaction R01641 (IX91_01845, IX91_19020, IX91_23035), as in step 6 of reaction sequence 1.
Step 12: D-Ribose 5-phosphate <=> D-Ribulose 5-phosphate. Reaction R01056 (IX91_12920, IX91_23030), as in step 5 of reaction sequence 1.
Step 13: From the product of step 11: D-Xylulose 5-phosphate <=> D-Ribulose 5-phosphate. Reaction R01529 (IX91_14140, IX91_23055), as in step 4 of reaction sequence 1.
Step 14: D-Ribulose 5-phosphate => D-Ribulose 1,5-bisphosphate. ATP + D-Ribulose 5-phosphate <=> ADP + D-Ribulose 1,5-bisphosphate (R01523, EC 2.7.1.19). Catalysed by phosphoribulokinase: IX91_01095.

## Reaction sequence 11 (genes listed for only part of it)
Step 1: Glycine => L-Serine. 5,10-Methylenetetrahydrofolate + Glycine + H2O <=> Tetrahydrofolate + L-Serine (R00945, EC 2.1.2.1). Catalysed by glycine hydroxymethyltransferase: IX91_06610, glyA (IX91_11670), glyA (IX91_17675), IX91_24660.
Step 2: L-Serine => Hydroxypyruvate. L-Serine + Glyoxylate <=> Hydroxypyruvate + Glycine (R00588, EC 2.6.1.45). Catalysed by alanine-glyoxylate transaminase / serine-glyoxylate transaminase / serine-pyruvate transaminase: IX91_13515.
Step 3: Hydroxypyruvate => D-Glycerate. D-Glycerate + NAD+ <=> Hydroxypyruvate + NADH + H+ (R01388, EC 1.1.1.29). Catalysed by glycerate dehydrogenase: IX91_13270.
Step 4: D-Glycerate => 2-Phospho-D-glycerate. Reaction R08572.
Step 5: 2-Phospho-D-glycerate <=> Phosphoenolpyruvate. Reaction R00658 (eno), as in step 5 of reaction sequence 2.
Step 6: Phosphoenolpyruvate => Oxaloacetate. Orthophosphate + Oxaloacetate <=> H2O + Phosphoenolpyruvate + CO2 (R00345, EC 4.1.1.31). Catalysed by phosphoenolpyruvate carboxylase: IX91_14245.
Step 7: Oxaloacetate <=> (S)-Malate. Reaction R00342 (IX91_13315), as in step 8 of reaction sequence 3.
Step 8: (S)-Malate => L-Malyl-CoA. Reaction R01256.
Step 9: L-Malyl-CoA <=> Glyoxylate. Reaction R00473.
Step 10: Glyoxylate => Glycine. Reaction R00588 (IX91_13515), as in step 2 of reaction sequence 11.

## Reaction sequence 12 (genes listed for only part of it)
Step 1: D-Gluconic acid => 2-Dehydro-3-deoxy-D-gluconate. Reaction R01538.
Step 2: 2-Dehydro-3-deoxy-D-gluconate => 2-Dehydro-3-deoxy-6-phospho-D-gluconate. ATP + 2-Dehydro-3-deoxy-D-gluconate <=> ADP + 2-Dehydro-3-deoxy-6-phospho-D-gluconate (R01541, EC 2.7.1.45). Catalysed by 2-dehydro-3-deoxygluconokinase: IX91_10085, IX91_15900, IX91_16825.
Step 3: 2-Dehydro-3-deoxy-6-phospho-D-gluconate <=> D-Glyceraldehyde 3-phosphate + Pyruvate (R05605, EC 4.1.2.14). Catalysed by 2-dehydro-3-deoxyphosphogluconate aldolase / (4S)-4-hydroxy-2-oxoglutarate aldolase: IX91_10090, IX91_15905, IX91_16820.
Step 4: D-Glyceraldehyde 3-phosphate <=> 3-Phospho-D-glyceroyl phosphate. Reaction R01061 (IX91_05180, IX91_21670), as in step 2 of reaction sequence 2.
Step 5: 3-Phospho-D-glyceroyl phosphate <=> 3-Phospho-D-glycerate. Reaction R01512 (IX91_01860), as in step 3 of reaction sequence 2.

## Further reactions
  Acetyl-CoA => Malonyl-CoA. ATP + Acetyl-CoA + HCO3- <=> ADP + Orthophosphate + Malonyl-CoA (R00742, EC 6.4.1.2). Catalysed by acetyl-CoA carboxylase, biotin carboxylase subunit: IX91_00915; acetyl-CoA carboxylase carboxyl transferase subunit alpha: IX91_11850; acetyl-CoA carboxylase carboxyl transferase subunit beta: IX91_04590, IX91_08565; acetyl-CoA carboxylase biotin carboxyl carrier protein: IX91_00920.
  3-Hydroxypropionyl-CoA => Propenoyl-CoA. 3-Hydroxypropionyl-CoA <=> Propenoyl-CoA + H2O (R03045, EC 4.2.1.17). Catalysed by 3-hydroxyacyl-CoA dehydrogenase / enoyl-CoA hydratase / 3-hydroxybutyryl-CoA epimerase: fadJ (IX91_04825); 3-hydroxyacyl-CoA dehydrogenase / enoyl-CoA hydratase / 3-hydroxybutyryl-CoA epimerase / enoyl-CoA isomerase: fadB (IX91_15325).
  Crotonoyl-CoA <=> (S)-3-Hydroxybutanoyl-CoA. (S)-3-Hydroxybutanoyl-CoA <=> Crotonoyl-CoA + H2O (R03026, EC 4.2.1.17). Catalysed by 3-hydroxyacyl-CoA dehydrogenase / enoyl-CoA hydratase / 3-hydroxybutyryl-CoA epimerase: fadJ; 3-hydroxyacyl-CoA dehydrogenase / enoyl-CoA hydratase / 3-hydroxybutyryl-CoA epimerase / enoyl-CoA isomerase: fadB.
  (S)-3-Hydroxybutanoyl-CoA <=> Acetoacetyl-CoA. (S)-3-Hydroxybutanoyl-CoA + NAD+ <=> Acetoacetyl-CoA + NADH + H+ (R01975, EC 1.1.1.35). Catalysed by 3-hydroxyacyl-CoA dehydrogenase / enoyl-CoA hydratase / 3-hydroxybutyryl-CoA epimerase: fadJ; 3-hydroxyacyl-CoA dehydrogenase / enoyl-CoA hydratase / 3-hydroxybutyryl-CoA epimerase / enoyl-CoA isomerase: fadB.
  Acetoacetyl-CoA <=> Acetyl-CoA. 2 Acetyl-CoA <=> CoA + Acetoacetyl-CoA (R00238, EC 2.3.1.9). Catalysed by acetyl-CoA C-acetyltransferase: IX91_17095, IX91_20220, IX91_20835.
  Pyruvate => Phosphoenolpyruvate. ATP + Pyruvate + H2O <=> AMP + Phosphoenolpyruvate + Orthophosphate (R00199, EC 2.7.9.2). Catalysed by pyruvate, water dikinase: IX91_17850.
  Succinate <=> Succinyl-CoA. ATP + Succinate + CoA <=> ADP + Orthophosphate + Succinyl-CoA (R00405, EC 6.2.1.5). Catalysed by succinyl-CoA synthetase alpha subunit: IX91_04150; succinyl-CoA synthetase beta subunit: sucC (IX91_04145).
  Acetoacetyl-CoA <=> (R)-3-Hydroxybutanoyl-CoA. (R)-3-Hydroxybutanoyl-CoA + NADP+ <=> Acetoacetyl-CoA + NADPH + H+ (R01977, EC 1.1.1.36). Catalysed by acetoacetyl-CoA reductase: IX91_20225.
  D-Fructose 6-phosphate => D-Fructose 1,6-bisphosphate. ATP + D-Fructose 6-phosphate <=> ADP + D-Fructose 1,6-bisphosphate (R00756, EC 2.7.1.11). Catalysed by 6-phosphofructokinase 1: IX91_14095.
  Hydrogen peroxide => Oxygen. 2 Hydrogen peroxide <=> Oxygen + 2 H2O (R00009, EC 1.11.1.6). Catalysed by catalase: IX91_24645.
  Glyoxylate + L-Glutamate => 2-Oxoglutarate + Glycine. Glycine + 2-Oxoglutarate <=> Glyoxylate + L-Glutamate (R00372, EC 2.6.1.44). Catalysed by alanine-glyoxylate transaminase / serine-glyoxylate transaminase / serine-pyruvate transaminase: IX91_13515.
  Glyoxylate => Glycine. L-Alanine + Glyoxylate <=> Pyruvate + Glycine (R00369, EC 2.6.1.44). Catalysed by alanine-glyoxylate transaminase / serine-glyoxylate transaminase / serine-pyruvate transaminase: IX91_13515.
  (S)-Malate <=> Pyruvate. (S)-Malate + NAD+ <=> Pyruvate + CO2 + NADH + H+ (R00214, EC 1.1.1.38). Catalysed by malate dehydrogenase (oxaloacetate-decarboxylating): IX91_08960.
  Acetate => Acetyl-CoA. ATP + Acetate + CoA <=> AMP + Diphosphate + Acetyl-CoA (R00235, EC 6.2.1.1). Catalysed by acetyl-CoA synthetase: IX91_00930.
  Formate + Tetrahydrofolate => 10-Formyltetrahydrofolate. Tetrahydrofolate + Formate + ATP <=> ADP + Orthophosphate + 10-Formyltetrahydrofolate (R00943, EC 6.3.4.3). Catalysed by formate--tetrahydrofolate ligase: IX91_20995.
  10-Formyltetrahydrofolate => 5,10-Methenyltetrahydrofolate. 5,10-Methenyltetrahydrofolate + H2O <=> 10-Formyltetrahydrofolate + H+ (R01655, EC 3.5.4.9). Catalysed by methylenetetrahydrofolate dehydrogenase (NADP+) / methenyltetrahydrofolate cyclohydrolase: IX91_10585.
  5,10-Methenyltetrahydrofolate => 5,10-Methylenetetrahydrofolate. 5,10-Methylenetetrahydrofolate + NADP+ <=> 5,10-Methenyltetrahydrofolate + NADPH (R01220, EC 1.5.1.5). Catalysed by methylenetetrahydrofolate dehydrogenase (NADP+) / methenyltetrahydrofolate cyclohydrolase: IX91_10585.
  5,10-Methylenetetrahydrofolate => 5-Methyltetrahydrofolate. 5-Methyltetrahydrofolate + NAD+ <=> 5,10-Methylenetetrahydrofolate + NADH + H+ (R07168, EC 1.5.1.54). Catalysed by methylenetetrahydrofolate reductase (NADH): metF (IX91_14395).
  3-Oxopropanoate => Acetyl-CoA. 3-Oxopropanoate + CoA + NAD+ <=> Acetyl-CoA + CO2 + NADH + H+ (R00705, EC 1.2.1.18, 1.2.1.27). Catalysed by malonate-semialdehyde dehydrogenase (acetylating) / methylmalonate-semialdehyde dehydrogenase: IX91_06445, IX91_20830.
  3-Oxopropanoate => Acetyl-CoA. 3-Oxopropanoate + CoA + NADP+ <=> Acetyl-CoA + CO2 + NADPH + H+ (R00706, EC 1.2.1.18). Catalysed by malonate-semialdehyde dehydrogenase (acetylating) / methylmalonate-semialdehyde dehydrogenase: IX91_06445, IX91_20830.
  Oxaloacetate => Phosphoenolpyruvate. ATP + Oxaloacetate <=> ADP + Phosphoenolpyruvate + CO2 (R00341, EC 4.1.1.49). Catalysed by phosphoenolpyruvate carboxykinase (ATP): IX91_00345.
  (S)-Malate <=> Pyruvate + CO2. (S)-Malate + NADP+ <=> Pyruvate + CO2 + NADPH + H+ (R00216, EC 1.1.1.40). Catalysed by malate dehydrogenase (oxaloacetate-decarboxylating)(NADP+): IX91_14375.
  D-Ribose 5-phosphate <=> 5-Phospho-alpha-D-ribose 1-diphosphate. ATP + D-Ribose 5-phosphate <=> AMP + 5-Phospho-alpha-D-ribose 1-diphosphate (R01049, EC 2.7.6.1). Catalysed by ribose-phosphate pyrophosphokinase: IX91_11150.
  Pyruvate => Acetyl-CoA. Pyruvate + CoA + NAD+ <=> Acetyl-CoA + CO2 + NADH + H+ (R00209, EC 1.2.1.104). Catalysed by pyruvate dehydrogenase E1 component: aceE (IX91_02305); dihydrolipoyl dehydrogenase: IX91_02315; pyruvate dehydrogenase E2 component (dihydrolipoyllysine-residue acetyltransferase): aceF (IX91_02310).
  Crotonoyl-CoA => Butanoyl-CoA. Butanoyl-CoA + NAD+ <=> Crotonoyl-CoA + NADH + H+ (R01171, EC 1.3.1.44). Catalysed by enoyl-[acyl-carrier protein] reductase / trans-2-enoyl-CoA reductase (NAD+): IX91_05775, IX91_19955.
  2-Oxoglutarate => Succinyl-CoA. 2-Oxoglutarate + CoA + NAD+ <=> Succinyl-CoA + CO2 + NADH + H+ (R08549, EC 1.2.1.105). Catalysed by 2-oxoglutarate dehydrogenase E1 component: IX91_04135; dihydrolipoyl dehydrogenase: IX91_02315; 2-oxoglutarate dehydrogenase E2 component (dihydrolipoamide succinyltransferase): IX91_04140.
  alpha-D-Glucose 6-phosphate <=> beta-D-Fructose 6-phosphate (R02740, EC 5.3.1.9). Catalysed by glucose-6-phosphate isomerase: pgi.
  L-Serine => Ammonia + Pyruvate. L-Serine <=> Pyruvate + Ammonia (R00220, EC 4.3.1.17, 4.3.1.19). Catalysed by L-serine dehydratase: IX91_08875, IX91_21105; threonine dehydratase: IX91_00085.
  Ammonia => Carbamoyl phosphate. ATP + Ammonia + HCO3- <=> ADP + Carbamoyl phosphate + H2O (R00150, EC 2.7.2.2). Catalysed by carbamate kinase: IX91_01005.
  Formate => CO2. Formate + NAD+ <=> H+ + CO2 + NADH (R00519, EC 1.17.1.9). Catalysed by formate dehydrogenase major subunit: IX91_07665, IX91_17125.
  D-Gluconic acid => 6-Phospho-D-gluconate. ATP + D-Gluconic acid <=> ADP + 6-Phospho-D-gluconate (R01737, EC 2.7.1.12). Catalysed by gluconokinase: IX91_17405.
  Formaldehyde => Formate. S-Formylglutathione + H2O <=> Formate + Glutathione (R00527, EC 3.1.2.12). Catalysed by S-formylglutathione hydrolase: IX91_14500.
  Formaldehyde => Formate. S-(Hydroxymethyl)glutathione + NAD+ <=> S-Formylglutathione + NADH + H+ (R06983, EC 1.1.1.284). Catalysed by S-(hydroxymethyl)glutathione dehydrogenase / alcohol dehydrogenase: IX91_14505.
  D-Glucono-1,5-lactone => D-Gluconic acid. D-Glucono-1,5-lactone + H2O <=> D-Gluconic acid (R01519, EC 3.1.1.17). Catalysed by gluconolactonase: IX91_17635.

This pathway is Carbon metabolism - Vibrio tubiashii.
KEGG pathway vtu01200
Class: Pathway map

Carbon metabolism is the most basic aspect of life. This map presents an overall view of central carbon metabolism, where the number of carbons is shown for each compound denoted by a circle, excluding a cofactor (CoA, CoM, THF, or THMPT) that is replaced by an asterisk. The map contains carbon utilization pathways of glycolysis (map00010), pentose phosphate pathway (map00030), and citrate cycle (map00020), and six known carbon fixation pathways (map00710 and map00720) as well as some pathways of methane metabolism (map00680). The six carbon fixation pathways are: (1) reductive pentose phosphate cycle (Calvin cycle) in plants and cyanobacteria that perform oxygenic photosynthesis, (2) reductive citrate cycle in photosynthetic green sulfur bacteria and some chemolithoautotrophs, (3) 3-hydroxypropionate bi-cycle in photosynthetic green nonsulfur bacteria, two variants of 4-hydroxybutyrate pathways in Crenarchaeota called (4) hydroxypropionate-hydroxybutyrate cycle and (5) dicarboxylate-hydroxybutyrate cycle, and (6) reductive acetyl-CoA pathway in methanogenic bacteria.

## Modules complete in this genome
  Serine biosynthesis, glycerate-3P => serine (M00020)
  Cysteine biosynthesis, serine => cysteine (M00021)
  Citrate cycle, first carbon oxidation, oxaloacetate => 2-oxoglutarate (M00010)
  Citrate cycle, second carbon oxidation, 2-oxoglutarate => oxaloacetate (M00011)
  Glyoxylate cycle (M00012)
  Glycolysis, core module involving three-carbon compounds (M00002)
  Pentose phosphate pathway (Pentose phosphate cycle) (M00004)
  PRPP biosynthesis, ribose-5P => PRPP (M00005)
  Pentose phosphate pathway, oxidative phase, glucose-6P => ribulose-5P (M00006)
  Pentose phosphate pathway, non-oxidative phase, fructose-6P => ribose-5P (M00007)
  Glycine cleavage system (M00621)
  Phosphate acetyltransferase-acetate kinase pathway, acetyl-CoA => acetate (M00579)
  CAM (Crassulacean acid metabolism), dark (M00168)
  Pyruvate oxidation, pyruvate => acetyl-CoA (M00307)
  Methylcitrate cycle (M00982)
